One subsystem of Model Exported from COBRA Toolbox (emilpaulitz/PCM), a genome-scale metabolic model of Arabidopsis thaliana: 11 reactions and 4 genes.

1. (1R,6R)-6-hydroxy-2-succinylcyclohexa-2,4-diene-1-carboxylate hydrolyase (2-succinylbenzoate-forming), EC 4.2.1.113
   (1R,6R)-6-Hydroxy-2-succinylcyclohexa-2,4-diene-1-carboxylate -> H2O, water + 2-Succinylbenzoate  (chloroplast)
   Genes: At1g68890/At1g68900
   Note: Imported from aragem model, gpr from Uniprot

2. R12254
   O2, oxygen + 2 1,4-Dihydroxy-2-naphthoate <-> 2 H2O, water + 2 2-Carboxy-1,4-naphthoquinone  (chloroplast)
   Genes: unknown gene
   Note: Modified to account for stoichiometry; Mechanism unknown

3. 1,4-dihydroxy-2-naphthoyl-CoA hydrolase, EC 3.1.2.28
   H2O, water + 1,4-Dihydroxy-2-naphthoyl-CoA <-> CoA + 4 H+, proton + 1,4-Dihydroxy-2-naphthoate  (chloroplast)
   Genes: unknown gene

4. 2-succinyl-5-enolpyruvyl-6-hydroxy-3-cyclohexene-1-carboxylate synthase, EC 2.2.1.9
   alpha-Ketoglutarate, 2-Oxoglutarate + 2 H+, proton + Isochorismate -> CO2, carbon dioxide + 2-Succinyl-5-enolpyruvyl-6-hydroxy-3-cyclohexene-1-carboxylate  (chloroplast)
   Genes: At1g68890/At1g68900
   Note: Imported from aragem model, gpr from Uniprot

5. 2-succinyl-6-hydroxy-2,4-cyclohexadiene-1-carboxylate synthase, EC 4.2.99.20
   2-Succinyl-5-enolpyruvyl-6-hydroxy-3-cyclohexene-1-carboxylate -> Pyruvate + H+, proton + (1R,6R)-6-Hydroxy-2-succinylcyclohexa-2,4-diene-1-carboxylate  (chloroplast)
   Genes: At1g68890/At1g68900
   Note: Imported from aragem model, gpr from Uniprot

6. O-succinylbenzoate:CoA ligase (AMP-forming), EC 6.2.1.26
   Adenosine 5-triphosphate + CoA + 3 H+, proton + 2-Succinylbenzoate -> Diphosphate, Pyrophosphate + Adenosine 5-monophosphate + 2-Succinylbenzoyl-CoA  (chloroplast)
   Genes: AAE14 [At1g30520]
   Note: Imported from aragem model, gpr from Uniprot

7. 4-(2-carboxyphenyl)-4-oxobutanoyl-CoA dehydratase (cyclizing), EC 4.1.3.36
   2-Succinylbenzoyl-CoA -> H2O, water + 1,4-Dihydroxy-2-naphthoyl-CoA  (chloroplast)
   Genes: GRMZM2G060156_T01.CDS or GRMZM2G060156_T02.CDS
   Note: Evidence and GPR from Uniprot or BRENDA

8. dithiothreitol reductase; mechanism unknown; required forphylloquinone biosynthesis
   NADPH + H+, proton + Oxidized dithiothreitol -> NADP+ + Dithiothreitol  (chloroplast)

9. phylloquinone:oxidized-dithiothreitol oxidoreductase, EC 1.17.4.4
   Vitamin K1 epoxide + Dithiothreitol -> H2O, water + Phylloquinone + Oxidized dithiothreitol  (chloroplast)
   Genes: unknown gene

10. peptidyl-glutamate 4-carboxylase (2-methyl-3-phytyl-1,4-naphthoquinone-epoxidizing), EC 4.1.1.90
   O2, oxygen + CO2, carbon dioxide + Phylloquinol + Gla protein precursor -> H2O, water + Vitamin K1 epoxide + Gla protein  (chloroplast)
   Genes: unknown gene

11. recycling of Gla protein precursor; mechanism unknown; required for phylloquinone biosynthesis
   Gla protein -> CO2, carbon dioxide + Gla protein precursor  (chloroplast)

Subsystem: Phylloquinone biosynthesis